One subsystem of Escherichia_27 (cgj-tang/MAMBO_MCMC_run), a genome-scale metabolic model of an organism or community that the file does not name: 10 reactions and 8 genes.
The model file names no subsystems; reactions are grouped by the subsystem or pathway that their identifiers have in BiGG, VMH, KEGG or MetaCyc, so a group may be only a fragment of its pathway.

1. L-Histidinol-phosphate phosphohydrolase, EC 3.1.3.15
   H2O + L-histidinol-phosphate -> Phosphate + H+ + L-Histidinol  (cytosol_0)
   Genes: kb|g.3210.peg.658

2. L-Histidinol:NAD+ oxidoreductase, EC 1.1.1.23
   NAD + L-Histidinol <-> NADH + H+ + L-Histidinal  (cytosol_0)
   Genes: kb|g.3210.peg.650

3. L-Histidinal:NAD+ oxidoreductase, EC 1.1.1.23
   H2O + NAD + L-Histidinal -> NADH + 2 H+ + L-Histidine  (cytosol_0)
   Genes: kb|g.3210.peg.650

4. 5-Amino-2-oxopentanoate:2-oxoglutarate aminotransferase, EC 2.6.1.9
   2-Oxoglutarate + L-histidinol-phosphate <-> L-Glutamate + imidazole acetol-phosphate  (cytosol_0)
   Genes: (kb|g.3210.peg.799) and unknown gene

5. 1-(5-Phospho-D-ribosyl)-ATP:pyrophosphate phosphoribosyl-transferase, EC 2.4.2.17
   ATP + PRPP -> PPi + Phosphoribosyl-ATP  (cytosol_0)
   Genes: kb|g.3210.peg.558

6. Phosphoribosyl-ATP pyrophosphohydrolase, EC 3.6.1.31
   H2O + Phosphoribosyl-ATP -> PPi + Phosphoribosyl-AMP  (cytosol_0)
   Genes: (kb|g.3210.peg.453) and (kb|g.3210.peg.453)

7. 1-(5-phospho-D-ribosyl)-AMP 1,6-hydrolase, EC 3.5.4.19
   H2O + Phosphoribosyl-AMP <-> phosphoribosylformiminoaicar-phosphate  (cytosol_0)
   Genes: (kb|g.3210.peg.453) and (kb|g.3210.peg.453)

8. N-(5'-Phospho-D-ribosylformimino)-5-amino-1-, EC 5.3.1.16
   phosphoribosylformiminoaicar-phosphate <-> phosphoribulosylformimino-AICAR-phosphate  (cytosol_0)
   Genes: kb|g.3210.peg.216

9. Imidazole-glycerol-3-phosphate synthase, EC 2.4.2.-, 4.1.3.-, 4.3.2.10
   L-Glutamine + phosphoribulosylformimino-AICAR-phosphate -> L-Glutamate + H+ + D-erythro-imidazol-glycerol-phosphate + AICAR  (cytosol_0)
   Genes: (kb|g.3210.peg.369) and (kb|g.3210.peg.899)

10. D-erythro-1-(Imidazol-4-yl)glycerol 3-phosphate hydro-lyase, EC 4.2.1.19
   D-erythro-imidazol-glycerol-phosphate -> H2O + imidazole acetol-phosphate  (cytosol_0)
   Genes: kb|g.3210.peg.658

Subsystem: Histidine metabolism